Nitrogen cycle - Paenibacillus graminis
KEGG pathway pgm01310
Organism: Paenibacillus graminis (Prokaryotes > Bacteria > Bacilli > Paenibacillus)
Projected from a reference pathway through KEGG orthologs, so not all of it need apply to this organism.
Class: Pathway map

[Assimilatory nitrate reduction, nitrate => ammonia (module M00531, partly present)]
1. Nitrate => Nitrite. Nitrite + Acceptor + H2O <=> Nitrate + Reduced acceptor (R00798, EC 1.7.99.-). Catalysed by nitrate reductase / nitrite oxidoreductase, alpha subunit: narZ (PGRAT_16435); nitrate reductase / nitrite oxidoreductase, beta subunit: narH (PGRAT_16430); nitrate reductase gamma subunit: PGRAT_16420.
2. Nitrite => Ammonia. Ammonia + 2 H2O + 6 Oxidized ferredoxin <=> Nitrite + 6 Reduced ferredoxin + 6 H+ (R00790, EC 1.7.7.1). Catalysed by ferredoxin-nitrite reductase: PGRAT_29705. Alternatively: Ammonia + 3 NAD+ + 2 H2O <=> Nitrite + 3 NADH + 3 H+ (R00787, EC 1.7.1.4). Catalysed by nitrite reductase [NAD(P)H] small subunit: PGRAT_15630, PGRAT_22040; nitrite reductase [NAD(P)H] large subunit: PGRAT_15625, PGRAT_22045. Alternatively: Ammonia + 3 NADP+ + 2 H2O <=> Nitrite + 3 NADPH + 3 H+ (R00789, EC 1.7.1.4). Catalysed by nitrite reductase [NAD(P)H] small subunit: PGRAT_15630, PGRAT_22040; nitrite reductase [NAD(P)H] large subunit: PGRAT_15625, PGRAT_22045.

[Further reactions]
  Nitrogen => Ammonia. 16 ATP + Nitrogen + 8 Reduced ferredoxin + 8 H+ + 16 H2O <=> 16 Orthophosphate + 16 ADP + 8 Oxidized ferredoxin + 2 Ammonia + Hydrogen (R05185, EC 1.18.6.1). Catalysed by nitrogenase molybdenum-iron protein alpha chain: PGRAT_26425; nitrogenase iron protein NifH: nifH (PGRAT_26430); nitrogenase molybdenum-iron protein beta chain: PGRAT_26420.
  Nitrate => Nitrite. Nitrate + Hydroquinone <=> Nitrite + Quinone + H2O (R09497, EC 1.7.5.1). Catalysed by nitrate reductase / nitrite oxidoreductase, alpha subunit: narZ; nitrate reductase / nitrite oxidoreductase, beta subunit: narH; nitrate reductase gamma subunit: PGRAT_16420.

[Modules complete in this genome]
  Nitrogen fixation, nitrogen => ammonia (M00175)
